One subsystem of AGORA2 Klebsiella sp MS 92 3, a genome-scale metabolic model of Klebsiella sp MS 92 3, version 2.01: 209 reactions and 107 genes.
Reactions are grouped by the subsystem they have in other AGORA2 strains.

1. Demand for ATP, Cytosolic
   ATP + H2O => ADP + H+ + phosphate  (cytoplasm)

2. DNA replication
   => DNA replication  (cytoplasm)
   Genes: (HMPREF9538_RS31045 or HMPREF9538_RS29540 or HMPREF9538_RS15685 or HMPREF9538_RS19030) and unknown genes and (HMPREF9538_RS16125 or HMPREF9538_RS15605) and HMPREF9538_RS09340 and HMPREF9538_RS15360 and (HMPREF9538_RS14790 or HMPREF9538_RS23835) and HMPREF9538_RS17275 and HMPREF9538_RS03220 and HMPREF9538_RS14380 and unknown gene and HMPREF9538_RS13190 and HMPREF9538_RS24825 and unknown gene and HMPREF9538_RS09375 and unknown genes and HMPREF9538_RS14365 and HMPREF9538_RS14375 and HMPREF9538_RS17855 and HMPREF9538_RS21865 and HMPREF9538_RS20525 and unknown gene

3. Protein biosynthesis
   => Protein biosynthesis  (cytoplasm)
   Genes: HMPREF9538_RS18235 and HMPREF9538_RS16795 and HMPREF9538_RS18295 and HMPREF9538_RS18250 and HMPREF9538_RS25565 and HMPREF9538_RS21505 and HMPREF9538_RS22260 and HMPREF9538_RS18195 and HMPREF9538_RS22565 and HMPREF9538_RS14750 and HMPREF9538_RS18230 and HMPREF9538_RS18270 and HMPREF9538_RS19875 and HMPREF9538_RS04010 and HMPREF9538_RS16790 and HMPREF9538_RS08380 and HMPREF9538_RS08545 and HMPREF9538_RS18305 and HMPREF9538_RS18220 and HMPREF9538_RS18290 and HMPREF9538_RS0127300 and (HMPREF9538_RS03020 or HMPREF9538_RS04885) and HMPREF9538_RS18260 and HMPREF9538_RS16805 and HMPREF9538_RS18335 and HMPREF9538_RS18190 and HMPREF9538_RS08365 and (HMPREF9538_RS06695 or HMPREF9538_RS0128020) and HMPREF9538_RS18245 and HMPREF9538_RS01095 and HMPREF9538_RS24530 and unknown gene and HMPREF9538_RS0127305 and HMPREF9538_RS25570 and HMPREF9538_RS0127635 and HMPREF9538_RS18280 and HMPREF9538_RS02770 and HMPREF9538_RS18255 and HMPREF9538_RS18165 and HMPREF9538_RS18185 and HMPREF9538_RS22560 and HMPREF9538_RS08360 and HMPREF9538_RS18225 and HMPREF9538_RS18275 and HMPREF9538_RS03180 and unknown gene and HMPREF9538_RS18200 and HMPREF9538_RS19835 and unknown gene and HMPREF9538_RS18265 and HMPREF9538_RS18205 and HMPREF9538_RS0127475 and unknown gene and HMPREF9538_RS03995 and HMPREF9538_RS08370 and HMPREF9538_RS18240 and unknown gene and HMPREF9538_RS13200 and HMPREF9538_RS00200 and HMPREF9538_RS03645 and HMPREF9538_RS18160 and HMPREF9538_RS18210 and HMPREF9538_RS19100 and HMPREF9538_RS18215 and HMPREF9538_RS24360 and (HMPREF9538_RS0127565 or HMPREF9538_RS05755) and HMPREF9538_RS0126830 and HMPREF9538_RS0126840 and HMPREF9538_RS24250 and HMPREF9538_RS23860 and HMPREF9538_RS22525 and HMPREF9538_RS10465 and HMPREF9538_RS14740 and (HMPREF9538_RS05750 or HMPREF9538_RS29645) and HMPREF9538_RS08375 and HMPREF9538_RS0128080 and HMPREF9538_RS14745

4. RNA transcription
   => RNA transcription  (cytoplasm)
   Genes: HMPREF9538_RS0127935 and HMPREF9538_RS04005 and unknown gene and HMPREF9538_RS25035 and HMPREF9538_RS24270 and HMPREF9538_RS18300 and HMPREF9538_RS16050 and unknown genes and HMPREF9538_RS14735 and HMPREF9538_RS16130 and HMPREF9538_RS14730 and HMPREF9538_RS29895

Boundary reactions, cytoplasm, leaves the system: 4-Hydroxy-benzyl alcohol; 5-deoxyribose; 5-Methylthio-D-ribose; Hydroquinone.

Boundary reactions, cytoplasm, both ways: 4,5-dihydroxy-2,3-pentanedione; Produced biomass.

Boundary reactions, extracellular, both ways: (S)-propane-1,2-diol; 1,5-Diaminopentane; meso-2,6-Diaminoheptanedioate; 2-Dehydro-3-deoxy-D-gluconate; 2-Hydroxyphenylacetate; (3,4-dihydroxyphenyl)acetate; 3-Hydroxyphenylacetate; 4-Aminobutanoate; 5-Aminosalicylic Acid (Mesalamine); 5-Fluorouracil; 7-Aminoclonazepam; L-cysteate(1-); Acetate; N-Acetyl-5-Aminosalicylic Acid; Acetaldehyde; N-acetyl-D-glucosamine; N-Acetylisoniazid; (R)-Acetoin; Adenosine; Adenosylcobalamin; 2-Oxoglutarate; D-alanine; L-alanine; L-alanyl-L-aspartate; L-alanyl-L-glutamine; L-alanyl-L-glutamate; L-alanylglycine; L-alanyl-L-histidine; L-alanyl-L-leucine; L-alanyl-L-threonine; Allantoin; 7-Amino Nitrozepam; L-arabinose; Arbutin; L-arginine; arsenite; arsenate; L-aspartate; R R 2 3 Butanediol; butanesulfonate; benzoate; Benzamide; calcium(2+); Cob(I)alamin; Cob(II)alamin; Cadmium; cellobiose; L-cysteinylglycine; Chloramphenicol; Choline; Citrate; Chloride; Carbon dioxide; Co2+; cytosine; Cu2+; Cytidine; Clonazepam; 2-deoxyadenosine; Deoxycytidine; Gemcitabine; 2,2-Difluorodeoxyuridine; Deoxyguanosine; 2,3-dihydroxicinnamic acid; 3-(2,3-Dihydroxyphenyl)propanoate; Deoxyinosine; 2-deoxy-D-ribose; Deoxyuridine; Ethanolamine; ethanesulfonate; Ethanol; 5-Fluorocytosine; Fe2+; Fe3+; Ferrichrome; Formate; D-Fructose; L-Fucose 1-phosphate; L-fucose; Fumarate; D-Glucose 6-phosphate; D-Galactose; D-Galactarate; D-Galactonate; galactitol; D-Galacturonate; D-Glucosamine; glycolaldehyde; D-glucose; D-gluconate; D-glucarate(2-); D-glucuronate; L-glutamine; L-glutamate; Glycine; Glycyl-L-asparagine; Glycyl-L-aspartate; glycine betaine; Glycerol; Glycerol 3-phosphate; Gly-Cys; Glycyl-L-glutamine; Glycyl-L-glutamate; Glycylleucine; Glycyl-L-methionine; Glycylphenylalanine; Glycylproline; Glycyl-L-tyrosine; Guanosine; proton; Hydrogen; Water; Hexadecanoate (n-C16:0); hexanesulfonate; Hg2+; L-histidine; Hypoxanthine; L-isoleucine; Inosine; Isethionic acid; Isoniazid; potassium; D-lactate; L-lactate; Lactulose; Lactose; L-leucine; L-lysine; L-malate; Maltose; Maltohexaose; maltotriose; D-Mannose; D-Mannose 6-phosphate; mannotriose (beta-1,4); Melibiose; D-Methionine; L-methionine; L-methionyl-L-alanine; L-methionine-R-sulfoxide; L-Methionine Sulfoxide; magnesium; Mn2+; D-Mannitol; 3-(n-Morpholino)Propanesulfonic Acid; methanesulfonate; Sodium; Nitrosochloramphenicol; Ammonium; nickel.

Boundary reactions, extracellular, both ways: NMN; Nitrite; Nitrate; Nitrazepam, Benzalin, Neozepam; O2; octadecanoate (n-C18:0); Ornithine; oxalate(2-); Lead; L-phenylalanine; Protoheme; hydrogenphosphate; (R)-Pantothenate; Diphosphate; Phenylpropanoate; L-proline; Putrescine; R406; R788 (Fostamatinib); Raffinose; D-ribose; L-Rhamnose; Salicin; D-glucitol; D-serine; L-serine; Siroheme; sulfate; Spermidine; Stachyose; Succinate; Sucrose; sulfoacetate; Taurine; Thiamin; L-threonine; Thymidine; Trehalose; L-tryptophan; thiosulfate(2-); tetradecanoate (n-C14:0); L-tyrosine; uracil; Urea; Uridine; L-valine; Xanthine; aldehydo-D-xylose; Zinc.

Subsystem: Exchange/demand reaction